SRR9206076.asm1 (Gibbons-Lab/2021_microbiome_course_data): Carbohydrates and related molecules
Organism: an organism or community that the file does not name
11 reactions and 8 genes.
The model file names no subsystems; reactions are grouped by the subsystem or pathway that their identifiers have in BiGG, VMH, KEGG or MetaCyc, so a group may be only a fragment of its pathway.

- Aminoacetaldehyde C2H5NO + H2O + NAD+ → Glycine + 2 H+ + NADH in the cytosol. Aldehyde dehydrogenase  aminoacetaldehyde  NAD, no gene assigned.
- L-Arabinose + H+ + NADPH ⇌ L Arabinitol + NADP+ in the cytosol. Arabinose reductase (EC 1.1.1.2, 1.1.1.21), encoded by k141_125_129.
- D Galactarate → 5 Dehydro 4 deoxy D glucarate + H2O in the cytosol. Galactarate dehydratase (EC 4.2.1.42), encoded by k141_65_1.
- 5 Dehydro 4 deoxy D glucarate → 2 Hydroxy 3 oxopropanoate + Pyruvate in the cytosol. 5 dehydro 4 deoxyglucarate aldolase (EC 4.1.2.20), no gene assigned.
- (R)-Glycerate + NAD+ ⇌ 2 Hydroxy 3 oxopropanoate + H+ + NADH in the cytosol. 2 hydroxy 3 oxopropionate reductase  NAD (EC 1.1.1.60), no gene assigned.
- 2 Glyoxylate + H+ → 2 Hydroxy 3 oxopropanoate + CO2 in the cytosol. Glyoxalate carboligase (EC 4.1.1.47), encoded by k141_318_18.
- ATP + D Gluconate ⇌ 6-Phospho-D-gluconate + ADP + H+ in the cytosol. Gluconokinase (EC 2.7.1.12), encoded by k141_443_36.
- 2-Inosose + ATP → ADP + Dihydroxyacetone phosphate + 2 H+ + Malonate semialdehyde in the cytosol. Inositol catabolic reactions  lumped, encoded by k141_318_18 and k141_399_32.
- Alpha L Arabinan + 3 H2O → 3 L-Arabinose in the extracellular space. Alpha N arabinofuranosidase, encoded by k141_188_65.
- Beta D glucose 6 phosphate ⇌ Beta D Glucose 1 phosphate in the cytosol. B phosphoglucomutase (EC 5.4.2.6), encoded by k141_283_292.
- FADH2 [cytosol] + 2 H+ [extracellular space] + Menaquinone 7 [cytosol] → FAD [cytosol] + 2 H+ [cytosol] + Menaquinol 7 [cytosol]. Succinate dehydrogenase, encoded by k141_103_95.

Genes: k141_125_129, k141_65_1, k141_318_18, k141_443_36, k141_399_32, k141_188_65, k141_283_292, k141_103_95